Cardiolipin Biosynthesis CL(20:4(5Z,8Z,11Z,14Z)/20:4(5Z,8Z,11Z,14Z)/22:5(4Z,7Z,10Z,13Z,16Z)/18:2(9Z,12Z)) (SMP0072132, PW073148)

Organism: Mus musculus
Category: Metabolite Pathway / Metabolic
Propagated by homology from SMP0029712

Reactions and transport:
1. NADH + Dihydroxyacetone phosphate + Hydrogen Ion => NAD + Glycerol 3-phosphate; catalyst: Glycerol-3-phosphate dehydrogenase [NAD(+)], cytoplasmic (Gpd1)
2. Arachidonyl-CoA + Glycerol 3-phosphate => Coenzyme A + LPA(20:4(5Z,8Z,11Z,14Z)/0:0); catalyst: Glycerol-3-phosphate acyltransferase 1, mitochondrial (Gpam)
3. LPA(20:4(5Z,8Z,11Z,14Z)/0:0) + Arachidonyl-CoA => Coenzyme A + PA(20:4(5Z,8Z,11Z,14Z)/20:4(5Z,8Z,11Z,14Z)); catalyst: 1-acyl-sn-glycerol-3-phosphate acyltransferase epsilon (Agpat5)
4. Transport: PA(20:4(5Z,8Z,11Z,14Z)/20:4(5Z,8Z,11Z,14Z)) [Mitochondrial Outer Membrane] => PA(20:4(5Z,8Z,11Z,14Z)/20:4(5Z,8Z,11Z,14Z)) [Mitochondrial Inner Membrane]
5. Cytidine triphosphate + PA(20:4(5Z,8Z,11Z,14Z)/20:4(5Z,8Z,11Z,14Z)) => Pyrophosphate + CDP-DG(20:4(5Z,8Z,11Z,14Z)/20:4(5Z,8Z,11Z,14Z)); catalyst: Phosphatidate cytidylyltransferase 2 (Cds2); EC 2.7.7.41
6. CDP-DG(20:4(5Z,8Z,11Z,14Z)/20:4(5Z,8Z,11Z,14Z)) + Glycerol 3-phosphate => Cytidine monophosphate + PGP(20:4(5Z,8Z,11Z,14Z)/20:4(5Z,8Z,11Z,14Z)); catalyst: CDP-diacylglycerol--glycerol-3-phosphate 3-phosphatidyltransferase, mitochondrial (Pgs1); EC 2.7.8.5
7. Water + PGP(20:4(5Z,8Z,11Z,14Z)/20:4(5Z,8Z,11Z,14Z)) => Phosphate + PG(20:4(5Z,8Z,11Z,14Z)/20:4(5Z,8Z,11Z,14Z)); catalyst: Phosphatidylglycerophosphatase and protein-tyrosine phosphatase 1 (Ptpmt1)
8. CDP-DG(22:5(4Z,7Z,10Z,13Z,16Z)/18:2(9Z,12Z)) + PG(20:4(5Z,8Z,11Z,14Z)/20:4(5Z,8Z,11Z,14Z)) => CL(20:4(5Z,8Z,11Z,14Z)/20:4(5Z,8Z,11Z,14Z)/22:5(4Z,7Z,10Z,13Z,16Z)/18:2(9Z,12Z)) + Cytidine monophosphate; catalyst: Cardiolipin synthase (CMP-forming) (Crls1)

Linked pathways:
Glycolysis via Dihydroxyacetone phosphate

Proteins:
Glycerol-3-phosphate acyltransferase 1, mitochondrial (Gpam, Q61586); Phosphatidylglycerophosphatase and protein-tyrosine phosphatase 1 (Ptpmt1, Q66GT5); CDP-diacylglycerol--glycerol-3-phosphate 3-phosphatidyltransferase, mitochondrial (Pgs1, Q8BHF7); Phosphatidate cytidylyltransferase 2 (Cds2, Q99L43); 1-acyl-sn-glycerol-3-phosphate acyltransferase epsilon (Agpat5, Q9D1E8); Cardiolipin synthase (CMP-forming) (Crls1, Q80ZM8); Glycerol-3-phosphate dehydrogenase [NAD(+)], cytoplasmic (Gpd1, P13707)

Metabolites:
Arachidonyl-CoA; CDP-DG(20:4(5Z,8Z,11Z,14Z)/20:4(5Z,8Z,11Z,14Z)); CDP-DG(22:5(4Z,7Z,10Z,13Z,16Z)/18:2(9Z,12Z)); CL(20:4(5Z,8Z,11Z,14Z)/20:4(5Z,8Z,11Z,14Z)/22:5(4Z,7Z,10Z,13Z,16Z)/18:2(9Z,12Z)); Coenzyme A; Cytidine monophosphate; Cytidine triphosphate; Dihydroxyacetone phosphate; Glycerol 3-phosphate; Hydrogen Ion; LPA(20:4(5Z,8Z,11Z,14Z)/0:0); NAD; NADH; PA(20:4(5Z,8Z,11Z,14Z)/20:4(5Z,8Z,11Z,14Z)); PG(20:4(5Z,8Z,11Z,14Z)/20:4(5Z,8Z,11Z,14Z)); PGP(20:4(5Z,8Z,11Z,14Z)/20:4(5Z,8Z,11Z,14Z)); Phosphate; Pyrophosphate; Water

Summary:
Cardiolipin (CL) is an important component of the inner mitochondrial membrane where it constitutes about 20% of the total lipid composition. It is essential for the optimal function of numerous enzymes that are involved in mitochondrial energy metabolism (Wikipedia). Cardiolipin biosynthesis occurs mainly in the mitochondria, but there also exists an alternative synthesis route for CDP-diacylglycerol that takes place in the endoplasmic reticulum. This second route may supplement this pathway. All membrane-localized enzymes are coloured dark green in the image. First, dihydroxyacetone phosphate (or glycerone phosphate) from glycolysis is used by the cytosolic enzyme glycerol-3-phosphate dehydrogenase [NAD(+)] to synthesize sn-glycerol 3-phosphate. Second, the mitochondrial outer membrane enzyme glycerol-3-phosphate acyltransferase esterifies an acyl-group to the sn-1 position of sn-glycerol 3-phosphate to form 1-acyl-sn-glycerol 3-phosphate (lysophosphatidic acid or LPA). Third, the enzyme 1-acyl-sn-glycerol-3-phosphate acyltransferase converts LPA into phosphatidic acid (PA or 1,2-diacyl-sn-glycerol 3-phosphate) by esterifying an acyl-group to the sn-2 position of the glycerol backbone. PA is then transferred to the inner mitochondrial membrane to continue cardiolipin synthesis. Fourth, magnesium-dependent phosphatidate cytidylyltransferase catalyzes the conversion of PA into CDP-diacylglycerol. Fifth, CDP-diacylglycerol--glycerol-3-phosphate 3-phosphatidyltransferase synthesizes phosphatidylglycerophosphate (PGP). Sixth, phosphatidylglycerophosphatase and protein-tyrosine phosphatase dephosphorylates PGP to form phosphatidylglycerol (PG). Last, cardiolipin synthase catalyzes the synthesis of cardiolipin by transferring a phosphatidyl group from a second CDP-diacylglycerol to PG. It requires a divalent metal cation cofactor.

References:
PMID 22409430